A_shahii (behzadk/ParaGEM): Transport, extracellular
Organism: an organism or community that the file does not name
31 reactions and 6 genes.
The model file names no subsystems; reactions are grouped by the subsystem or pathway that their identifiers have in BiGG, VMH, KEGG or MetaCyc, so a group may be only a fragment of its pathway.

- Acetaldehyde [extracellular space] <=> Acetaldehyde [cytosol]. Acetaldehyde reversible transport, spontaneous (no gene).
- L-Alanine [extracellular space] + H+ [extracellular space] <=> L-Alanine [cytosol] + H+ [cytosol]. L alanine reversible transport via proton symport, encoded by CBK63562_1.
- Butyrate (n-C4:0) [extracellular space] + H+ [extracellular space] <=> Butyrate (n-C4:0) [cytosol] + H+ [cytosol]. Butyrate transport via proton symport, reversible, no gene assigned.
- Benzoate [extracellular space] <=> Benzoate [cytosol]. Benzoate transport (diffusion), spontaneous (no gene).
- CO2 [extracellular space] <=> CO2 [cytosol]. CO2 transporter via diffusion, spontaneous (no gene).
- Deoxyadenosine [extracellular space] + H+ [extracellular space] => Deoxyadenosine [cytosol] + H+ [cytosol]. Deoxyadenosine transport in via proton symport, encoded by CBK64811_1.
- ATP [cytosol] + H2O [cytosol] + Meso-2,6-Diaminoheptanedioate [extracellular space] => Meso-2,6-Diaminoheptanedioate [cytosol] + ADP [cytosol] + H+ [cytosol] + Phosphate [cytosol]. M-diaminopimelic acid ABC transport, no gene assigned.
- Deoxycytidine [extracellular space] + H+ [extracellular space] => Deoxycytidine [cytosol] + H+ [cytosol]. Deoxycytidine transport in via proton symport, encoded by CBK64811_1.
- Deoxyguanosine [extracellular space] + H+ [extracellular space] => Deoxyguanosine [cytosol] + H+ [cytosol]. Deoxyguanosine transport in via proton symport, encoded by CBK64811_1.
- Deoxyinosine [extracellular space] + H+ [extracellular space] => Deoxyinosine [cytosol] + H+ [cytosol]. Deoxyinosine transport in via proton symport, encoded by CBK64811_1.
- Deoxyuridine [extracellular space] + H+ [extracellular space] => Deoxyuridine [cytosol] + H+ [cytosol]. Deoxyuridine transport in via proton symport, encoded by CBK64811_1.
- D-Glucosamine 6-phosphate [extracellular space] <=> D-Glucosamine 6-phosphate [cytosol]. D glucosamine 6 phosphate reversible uniport, no gene assigned.
- D-Glucose [extracellular space] + H+ [extracellular space] => D-Glucose [cytosol] + H+ [cytosol]. D-glucose transport in via proton symport, encoded by CBK64119_1.
- Glycolate [extracellular space] + H+ [extracellular space] <=> Glycolate [cytosol] + H+ [cytosol]. Glycolate transport via proton symport, reversible, no gene assigned.
- Guanosine [extracellular space] + H+ [extracellular space] => Guanosine [cytosol] + H+ [cytosol]. Guanosine transport in via proton symport, encoded by CBK64811_1.
- H2O [extracellular space] <=> H2O [cytosol]. H2O transport via diffusion, spontaneous (no gene).
- Hydrogen sulfide [extracellular space] <=> Hydrogen sulfide [cytosol]. H2St, spontaneous (no gene).
- Hypoxanthine [extracellular space] <=> Hypoxanthine [cytosol]. Hypoxanthine transport, no gene assigned.
- H+ [extracellular space] + Potassium [extracellular space] => H+ [cytosol] + Potassium [cytosol]. Potassium reversible transport  via proton symport, encoded by CBK63278_1.
- H+ [extracellular space] + Lactose [extracellular space] <=> H+ [cytosol] + Lactose [cytosol]. Lactose transport via proton symport, no gene assigned.
- H+ [extracellular space] + D-Mannose [extracellular space] => H+ [cytosol] + D-Mannose [cytosol]. D mannose transport in via proton symport, no gene assigned.
- H+ [extracellular space] + Melibiose [extracellular space] => H+ [cytosol] + Melibiose [cytosol]. Melibiose transport in via symport, no gene assigned.
- Sodium [cytosol] + H+ [extracellular space] => H+ [cytosol] + Sodium [extracellular space]. Sodium proton antiporter  HNA is 11, encoded by CBK64439_1 or CBK64851_1.
- Ammonium [extracellular space] <=> Ammonium [cytosol]. Ammonia reversible transport, spontaneous (no gene).
- H+ [extracellular space] + NMN [extracellular space] => H+ [cytosol] + NMN [cytosol]. Nmntp, no gene assigned.
- Nitric oxide [extracellular space] <=> Nitric oxide [cytosol]. NO transport (diffusion), no gene assigned.
- H+ [extracellular space] + Putrescine [extracellular space] => H+ [cytosol] + Putrescine [cytosol]. Putrescine transport in via proton symport, reversible, no gene assigned.
- Spermidine [cytosol] + H+ [extracellular space] => H+ [cytosol] + Spermidine [extracellular space]. Spermidine transport out via proton antiport, no gene assigned.
- Urea [extracellular space] <=> Urea [cytosol]. Urea transport via facilitate diffusion, no gene assigned.
- H+ [extracellular space] + Uridine [extracellular space] => H+ [cytosol] + Uridine [cytosol]. Uridine transport in via proton symport, encoded by CBK64811_1.
- H+ [extracellular space] + Xanthosine [extracellular space] <=> H+ [cytosol] + Xanthosine [cytosol]. Xanthosine transport in via proton symport, encoded by CBK64811_1.